1252_or_mb1_mdr_rdr_dp_mb2_lib_bz_fix (JorgeAEP/JorgeEspejel_MasterThesis): Xylan Metabolism
Organism: an organism or community that the file does not name
5 reactions and 4 genes.
The model file names no subsystems; reactions are grouped by the subsystem or pathway that their identifiers have in BiGG, VMH, KEGG or MetaCyc, so a group may be only a fragment of its pathway.

reaction | equation | compartment | EC | gene rule | PMID
Alpha-glucuronidase, de-branching xylan | H2O + Xylan (4 backbone units, 1 glcur side chain) ⇌ D-Glucuronate + Xylotetraose | cytosol | - | JKJOLH_02769 | -
Exo-xylosidase | 3 H2O + Xylotetraose ⇌ 4 D-Xylose | cytosol | - | JKJOLH_02770 or JKJOLH_03050 | -
Exo-xylosidase | 2 H2O + Xylotriose ⇌ 3 D-Xylose | cytosol | - | JKJOLH_02770 or JKJOLH_03050 | -
Exo-xylosidase | H2O + Xylobiose ⇌ 2 D-Xylose | cytosol | - | JKJOLH_02770 or JKJOLH_03050 | -
Xylanase (endo-acting) (extracellular) | H2O + Xylan (8 backbone units, 2 glcur side chain) → 2 Xylan (4 backbone units, 1 glcur side chain) | extracellular space | - | JKJOLH_01244 | -

Genes: JKJOLH_02769, JKJOLH_02770, JKJOLH_03050, JKJOLH_01244